Valine, leucine, and isoleucine metabolism in Escherichia coli KTE227
Subsystem of AGORA2 Escherichia coli KTE227, a genome-scale metabolic model of Escherichia coli KTE227, version 2.01. It holds 32 reactions and 37 genes.

reaction | equation | compartment | EC | gene rule | PMID
acyl-CoA dehydrogenase (Isobutiryl-CoA) | 2 isobutyryl-CoA(4-) + O2 => 2 2-Methylprop-2-enoyl-CoA + 2 H2O | cytosol | 1.3.8.1 | A17S_RS17355 | -
(2S)-alpha-Leucine 2,3-aminomutase | L-leucine <=> (3R)-beta-Leucine | cytosol | - | WP_001298341.1 or A17S_RS07765 | -
dihydroxy-acid dehydratase (2,3-dihydroxy-3-methylbutanoate) | (R)-2,3-Dihydroxy-3-methylbutanoate => 3-methyl-2-oxobutanoate + H2O | cytosol | 4.2.1.9 | 1181773.3.282.peg | -
3-methyl-2-oxobutanoate synthase | 3-Carboxy-3-hydroxy-4-methylpentanoate + CoA + H+ <=> 3-methyl-2-oxobutanoate + Acetyl-CoA + H2O | cytosol | 2.3.3.13, 4.1.3.12 | 1181773.3.1214.peg | -
Valine Transaminase | 2-Oxoglutarate + L-valine <=> 3-methyl-2-oxobutanoate + L-glutamate | cytosol | 2.6.1.42, 2.6.1.6 | 1181773.3.281_18.peg | -
Valine-pyruvate aminotransferase, reversible | Pyruvate + L-valine <=> 3-methyl-2-oxobutanoate + L-alanine | cytosol | 2.6.1.66 | 1181773.3.4953.peg | -
Isoleucine Transaminase | 2-Oxoglutarate + L-isoleucine <=> 3-methyl-2-oxopentanoate + L-glutamate | cytosol | 2.6.1.42 | 1181773.3.281_18.peg | -
2-oxoisovalerate dehydrogenase (acylating; 3-methyl-2-oxopentanoate) | 3-methyl-2-oxopentanoate + CoA + NAD+ => 2-methylbutanoyl-CoA(4-) + CO2 + NADH | cytosol | 1.2.1.25 | - | -
(S)-2-methylbutanoyl-CoA:oxygen 2,3-oxidoreductase | 2 2-methylbutanoyl-CoA(4-) + O2 => 2 2-methylcrotonoyl-CoA(4-) + 2 H2O | cytosol | 1.3.8.1 | A17S_RS17355 | -
Leucine Transaminase | 2-Oxoglutarate + L-leucine <=> 4-methyl-2-oxopentanoate + L-glutamate | cytosol | 2.6.1.42, 2.6.1.6, 2.6.1.67 | 1181773.3.281_18.peg | -
2-oxoisovalerate dehydrogenase (acylating; 4-methyl-2-oxopentaoate) | 4-methyl-2-oxopentanoate + CoA + NAD+ <=> CO2 + Isovaleryl-CoA + NADH | cytosol | 1.2.1.25 | - | -
3 hydroxyisobutyrate dehydrogenase | 3-hydroxy-2-methylpropanoate + NAD+ => 2-methyl-3-oxopropanoate + H+ + NADH | cytosol | 1.1.1.31 | A17S_RS21945 or A17S_RS07415 | -
(2R,3S)-3-methylmalate:NAD+ oxidoreductase | D-erythro-3-Methylmalate + NAD+ => 2-Oxobutanoate + CO2 + NADH | cytosol | - | 1181773.3.1213.peg | -
(S)-2-Aceto-2-hydroxybutanoate pyruvate-lyase (carboxylating) | 2-Oxobutanoate + Hydroxy ethyl Thiamin diphosphate <=> (S)-2-Aceto-2-hydroxybutanoate + Thiamine diphosphate | cytosol | 2.2.1.6 | 1181773.3.1218_6.peg or 1181773.3.1219_7.peg or 1181773.3.195_7.peg or 1181773.3.196_6.peg or 1181773.3.279_6.peg or 1181773.3.280_7.peg | -
(S)-2-Aceto-2-hydroxybutanoate isomerase | (S)-2-Aceto-2-hydroxybutanoate <=> (R)-3-Hydroxy-3-methyl-2-oxopentanoate | cytosol | 1.1.1.86, 5.4.99.3 | (WP_001296589.1 or A17S_RS22395) or (A17S_RS22395 or WP_001296589.1) | -
(R)-2,3-Dihydroxy-3-methylpentanoate:NADP+ oxidoreductase | (R)-2,3-Dihydroxy-3-methylpentanoate + NADP+ <=> (R)-3-Hydroxy-3-methyl-2-oxopentanoate + H+ + NADPH | cytosol | 1.1.1.86 | (A17S_RS22395 or WP_001296589.1) or (A17S_RS22395 or WP_001296589.1) | -
ketol-acid reductoisomerase (2-Acetolactate) | (S)-2-Aceto-2-hydroxybutanoate + H+ + NADPH <=> (R)-2,3-Dihydroxy-3-methylpentanoate + NADP+ | cytosol | 1.1.1.86 | 1181773.3.285.peg | -
Dihydroxy-acid dehydratase (2,3-dihydroxy-3-methylpentanoate) | (R)-2,3-Dihydroxy-3-methylpentanoate => 3-methyl-2-oxopentanoate + H2O | cytosol | 4.2.1.9 | 1181773.3.282.peg | -
pyruvatethiamin diphosphate acetaldehydetransferase | H+ + Pyruvate + Thiamine diphosphate => CO2 + Hydroxy ethyl Thiamin diphosphate | cytosol | 2.2.1.6 | ((A17S_RS22425 or A17S_RS22835 or A17S_RS18175) and (A17S_RS18170 or WP_001252744.1 or A17S_RS22420 or A17S_RS22840)) or A17S_RS17985 or (WP_000751617.1 or WP_000168473.1) | -
2-Acetolactate pyruvate-lyase (carboxylating) | (S)-2-Acetolactate + Thiamine diphosphate <=> Hydroxy ethyl Thiamin diphosphate + Pyruvate | cytosol | 2.2.1.6 | 1181773.3.1218_6.peg or 1181773.3.1219_7.peg or 1181773.3.195_7.peg or 1181773.3.196_6.peg or 1181773.3.279_6.peg or 1181773.3.280_7.peg | -
acetolactate synthase | H+ + 2 Pyruvate => (S)-2-Acetolactate + CO2 | cytosol | 2.2.1.6 | WP_000751617.1 or WP_000168473.1 | -
(S)-2-Acetolactate isomerase | (S)-2-Acetolactate <=> 2-Oxo-3-hydroxyisovalerate | cytosol | 5.4.99.3, 1.1.1.86 | 1181773.3.285.peg | -
ketol-acid reductoisomerase (2,3-dihydroxy-3-methylbutanoate) | (R)-2,3-Dihydroxy-3-methylbutanoate + NADP+ <=> 2-Oxo-3-hydroxyisovalerate + H+ + NADPH | cytosol | 1.1.1.86 | 1181773.3.285.peg | -
ketol-acid reductoisomerase (2,3-dihydroxy-3-methylbutanoate) | (R)-2,3-Dihydroxy-3-methylbutanoate + NADP+ <=> (S)-2-Acetolactate + H+ + NADPH | cytosol | 1.1.1.86 | 1181773.3.285.peg | -
Lipoamide synthase | S-Acetyldihydrolipoamide + Thiamine diphosphate => Hydroxy ethyl Thiamin diphosphate + lipoamide | cytosol | 1.2.4.1 | A17S_RS17985 | -
3-isopropylmalate dehydrogenase (EC 1.1.1.85) | 3-Carboxy-2-hydroxy-4-methylpentanoate + NAD+ <=> 3-Carboxy-4-methyl-2-oxopentanoate + H+ + NADH | cytosol | 1.1.1.85 | 1181773.3.1213.peg | -
2-Oxo-4-methyl-3-carboxypentanoate decarboxylation | 3-Carboxy-4-methyl-2-oxopentanoate + H+ => 4-methyl-2-oxopentanoate + CO2 | cytosol | 1.1.1.85 | - | -
3-isopropylmalate dehydratase | 3-Carboxy-2-hydroxy-4-methylpentanoate <=> 2-Isopropylmaleate + H2O | cytosol | 4.2.1.33 | 1181773.3.1211_16.peg or 1181773.3.1212_15.peg | -
2-isopropylmalate hydratase | 2-Isopropylmaleate + H2O <=> 3-Carboxy-3-hydroxy-4-methylpentanoate | cytosol | 4.2.1.33 | 1181773.3.1211_16.peg or 1181773.3.1212_15.peg | -
2-Methylacetyl-CoA thiolase | 2-methylacetoacetyl-CoA(4-) + CoA => Acetyl-CoA + Propanoyl-CoA | cytosol | 2.3.1.16 | A17S_RS07410 or A17S_RS21950 or WP_000438747.1 or WP_000531977.1 | -
(2R,3S)-2-methylmalyl-CoA hydro-lyase (2-methylfumaryl-CoA-forming) | L-erythro-3-Methylmalyl-CoA <=> H2O + H+ + Mesaconyl-CoA | cytosol | - | WP_001059070.1 or A17S_RS21945 or A17S_RS07415 | -
methylmalonate-semialdehyde dehydrogenase (propanol) | CoA + NAD+ + Propanal => H+ + NADH + Propanoyl-CoA | cytosol | 1.2.1.27 | A17S_RS20060 | -

Genes: A17S_RS22395, WP_001296589.1, 1181773.3.1214.peg, 1181773.3.1218_6.peg, 1181773.3.1219_7.peg, 1181773.3.195_7.peg, 1181773.3.196_6.peg, 1181773.3.279_6.peg, 1181773.3.280_7.peg, WP_000751617.1, WP_000168473.1, A17S_RS22425, A17S_RS22835, A17S_RS18175, A17S_RS18170, WP_001252744.1, A17S_RS22420, A17S_RS22840, A17S_RS17985, A17S_RS17355, 1181773.3.285.peg, WP_001298341.1, A17S_RS07765, 1181773.3.282.peg, A17S_RS21945, A17S_RS07415, 1181773.3.281_18.peg, 1181773.3.1213.peg, 1181773.3.1211_16.peg, 1181773.3.1212_15.peg, A17S_RS07410, A17S_RS21950, WP_000438747.1, WP_000531977.1, WP_001059070.1, A17S_RS20060, 1181773.3.4953.peg